Glyoxylate and dicarboxylate metabolism in Faecalibacterium sp. CAG:82
Subsystem of 1262898.0 (lanl/friendlyNets), a genome-scale metabolic model of Faecalibacterium sp. CAG:82. It holds 5 reactions and 7 genes.
The model file names no subsystems; reactions are grouped by the subsystem or pathway that their identifiers have in BiGG, VMH, KEGG or MetaCyc, so a group may be only a fragment of its pathway.

1. (3R)-3-Hydroxybutanoyl-CoA hydro-lyase (rxn02168_c0), EC 4.2.1.55
   (R)-3-Hydroxybutanoyl-CoA ⇌ Crotonyl-CoA + H2O  (cytosol)
   Genes: CDC29527.1

2. (R,R)-tartrate hydro-lyase (oxaloacetate-forming) (rxn00245_c0), EC 4.2.1.32
   Tartrate → Oxaloacetate + H2O  (cytosol)
   Genes: CDC30487.1 or CDC30488.1

3. 4-hydroxy-2-oxoglutarate glyoxylate-lyase (pyruvate-forming) (rxn00328_c0), EC 4.1.3.16, 4.1.3.42
   4-Hydroxy-2-oxoglutarate ⇌ Glyoxalate + Pyruvate  (cytosol)
   Genes: CDC28750.1 and CDC28750.1

4. Formate:NAD+ oxidoreductase (rxn00371_c0), EC 1.17.1.9, 1.2.1.2
   NAD + Formate → NADH + CO2  (cytosol)
   Genes: CDC29367.1

5. 2-Phosphoglycolate phosphohydrolase (rxn00980_c0), EC 3.1.3.18
   2-Phosphoglycolate + H2O → Glycolate + Phosphate  (cytosol)
   Genes: CDC28686.1 or CDC27673.1